One subsystem of Pichia pastoris GEM model (genmnz/ashry), a genome-scale metabolic model of Komagataella pastoris: 16 reactions.

reaction | equation | compartment | EC | gene rule | PMID
sulfate adenylyltransferase (ADP) | H+ + ADP + Sulfate <=> Phosphate + Adenosine 5'-phosphosulfate | cytosol | 2.7.7.5 | - | -
adenylyl-sulfate kinase | ATP + Adenosine 5'-phosphosulfate => H+ + ADP + 3'-Phosphoadenylyl sulfate | cytosol | 2.7.1.25 | - | -
phosphoadenylyl-sulfate reductase (thioredoxin) | 3'-Phosphoadenylyl sulfate + Reduced thioredoxin => 2 H+ + Adenosine 3',5'-bisphosphate + Sulfite + Oxidized thioredoxin | cytosol | 1.8.4.8 | - | -
3',5'-bisphosphate nucleotidase | H2O + Adenosine 3',5'-bisphosphate => Phosphate + AMP | cytosol | 3.1.3.7 | - | -
sulfite reductase (NADPH2) | 3 H2O + 3 NADP + Hydrogen sulfide <=> 5 H+ + 3 NADPH + Sulfite | cytosol | 1.8.1.2 | - | -
cysteine synthase | O-Acetyl-L-serine + Hydrogen sulfide => H+ + Acetate + L-Cysteine | mitochondria | 2.5.1.47, 2.5.1.65 | - | -
L-serine hydro-lyase (adding hydrogen sulfide, L-cysteine-forming) | L-Serine + Hydrogen sulfide => H2O + L-Cysteine | cytosol | 4.2.1.22 | - | -
cysteine oxidase | Oxygen + L-Cysteine => H+ + 3-Sulfino-L-alanine | cytosol | 1.13.11.20 | - | -
3-sulfino-alanine transaminase (irreversible) | 2-Oxoglutarate + 3-Sulfino-L-alanine <=> L-Glutamate + 3-Sulfinylpyruvate | cytosol | 2.6.1.1 | - | -
3-sulfinopyruvate hydrolase (spotaneous reaction) | H2O + 3-Sulfinylpyruvate => H+ + Pyruvate + Sulfite | cytosol | 3.13.1 | - | -
5-(methylthio)-2,3-dioxopentyl-phosphate phosphohydrolase (isomerizing) | H2O + 2,3-diketo-5-methylthio-1-phosphopentane => H+ + Phosphate + 1,2-Dihydroxy-5-(methylthio)pent-1-en-3-one | cytosol | 3.1.3.77 | - | -
1,2-dihydroxy-5-(methylthio)pent-1-en-3-one:oxygen oxidoreductase | Oxygen + 1,2-Dihydroxy-5-(methylthio)pent-1-en-3-one => H+ + Formate + 2-keto-4-methylthiobutyrate | cytosol | 1.13.11.54 | - | -
3-sulfolactate:NAD+ oxidoreductase | H+ + NADH + 3-Sulfopyruvate <=> NAD+ + 3-Sulfolactate | cytosol | 1.1.1.272 | - | -
serine O-acetyltransferase | L-Serine + Acetyl-CoA => CoA + O-Acetyl-L-serine | cytosol | 2.3.1.30 | - | -
cysteine synthase | O-Acetyl-L-serine + Hydrogen sulfide => H+ + Acetate + L-Cysteine | cytosol | 2.5.1.47 | - | -
sulfate adenylyltransferase | H+ + ATP + Sulfate => Diphosphate + Adenosine 5'-phosphosulfate | cytosol | 2.7.2.4 | - | -

Subsystem: Cysteine Metabolism